SRR9222392.asm1 (Gibbons-Lab/2021_microbiome_course_data): Glycolysis / Gluconeogenesis
Organism: an organism or community that the file does not name
30 reactions and 46 genes.
The model file names no subsystems; reactions are grouped by the subsystem or pathway that their identifiers have in BiGG, VMH, KEGG or MetaCyc, so a group may be only a fragment of its pathway.

1. 6-phospho-beta-glucosidase, EC 3.2.1.86
   H2O + Salicin 6-phosphate <=> 2-(Hydroxymethyl)phenol + D-Glucose 6-phosphate  (cytosol)
   Genes: k79_699_165
   MetaNetX MNXR95104

2. Glucose-6-phosphate phosphatase, EC 3.1.3.58, 3.1.3.9
   D-Glucose 6-phosphate + H2O => D-Glucose + Phosphate  (cytosol)
   Genes: k79_298_91 or k79_845_9 or k79_868_77
   Rhea 16689, 16690; KEGG R00303; MetaNetX MNXR99912

3. Aldose 1-epimerase (glucose)
   D-Glucose (glc__bD_c) <=> D-Glucose (glc__D_c)  (cytosol)
   Genes: k79_339_52
   MetaNetX MNXR138465

4. GalMr_2
   Alpha D-glucose <=> D-Glucose  (cytosol)
   Genes: k79_862_8

5. Hexokinase (D-glucose:ATP), EC 2.7.1.1, 2.7.1.2
   ATP + D-Glucose => ADP + D-Glucose 6-phosphate + H+  (cytosol)
   Genes: k79_697_54 or k79_719_23 or k79_845_3 or k79_845_9 or k79_868_107
   Rhea 17825, 17826; KEGG R00299; MetaNetX MNXR100612

6. Glucose-6-phosphate isomerase, EC 5.3.1.9
   D-Glucose 6-phosphate <=> D-Fructose 6-phosphate  (cytosol)
   Genes: k79_80_21
   MetaNetX MNXR102535

7. Glucose 6 phosphate isomerase, EC 5.3.1.9
   Beta D glucose 6 phosphate <=> D-Fructose 6-phosphate  (cytosol)
   Genes: k79_80_21
   KEGG R03321; MetaNetX MNXR99910

8. Phosphofructokinase, EC 2.7.1.11
   ATP + D-Fructose 6-phosphate => ADP + D-Fructose 1,6-bisphosphate + H+  (cytosol)
   Genes: k79_719_83 or k79_878_47 or k79_878_54
   Rhea 16109, 16110; MetaNetX MNXR102507

9. Fructose-bisphosphate aldolase, EC 4.1.2.13
   D-Fructose 1,6-bisphosphate <=> Dihydroxyacetone phosphate + Glyceraldehyde 3-phosphate  (cytosol)
   Genes: k79_352_53 or k79_699_16
   Rhea 14729, 14730; KEGG R01068; MetaNetX MNXR99459

10. Triose-phosphate isomerase, EC 5.3.1.1
   Dihydroxyacetone phosphate <=> Glyceraldehyde 3-phosphate  (cytosol)
   Genes: k79_611_21 or k79_611_22 or k79_614_27
   Rhea 18585, 18586; KEGG R01015; MetaNetX MNXR104918

11. Glyceraldehyde-3-phosphate dehydrogenase, EC 1.2.1.12, 1.2.1.59
   Glyceraldehyde 3-phosphate + NAD+ + Phosphate <=> 3-Phospho-D-glyceroyl phosphate + H+ + NADH  (cytosol)
   Genes: k79_611_19
   Rhea 10300, 10301; KEGG R01061; MetaNetX MNXR100040

12. Glyceraldehyde-3-phosphate dehydrogenase (NAD(P)+) (phosphorylating), EC 1.2.1.13, 1.2.1.59
   3-Phospho-D-glyceroyl phosphate + H+ + NADPH => Glyceraldehyde 3-phosphate + NADP+ + Phosphate  (cytosol)
   Genes: k79_611_19
   Rhea 10296, 10297; KEGG R01063; MetaNetX MNXR100041

13. Phosphoglycerate kinase, EC 2.7.2.3
   3-Phospho-D-glycerate + ATP <=> 3-Phospho-D-glyceroyl phosphate + ADP  (cytosol)
   Genes: k79_611_21
   Rhea 14801, 14802; KEGG R01512; MetaNetX MNXR102538

14. Fructose-bisphosphatase, EC 3.1.3.11
   D-Fructose 1,6-bisphosphate + H2O => D-Fructose 6-phosphate + Phosphate  (cytosol)
   Genes: k79_403_112 or k79_842_2 or k79_884_50
   Rhea 11064, 11065; MetaNetX MNXR99465

15. Glucose-6-phosphateisomerase,glycosome
   Alpha-D-glucose 6 phosphate <=> D-Fructose 6-phosphate  (cytosol)
   Genes: k79_80_21

16. Alcohol dehydrogenase (ethanol, NADP), EC 1.1.1.1, 1.1.1.184, 1.1.1.2, 1.1.1.21, 1.1.1.71
   Ethanol + NADP+ <=> Acetaldehyde + H+ + NADPH  (cytosol)
   Genes: k79_540_19 or k79_699_162
   KEGG R00746; MetaNetX MNXR95726

17. Enolase, EC 4.2.1.11
   D-Glycerate 2-phosphate <=> H2O + Phosphoenolpyruvate  (cytosol)
   Genes: k79_152_23
   Rhea 10164, 10165; KEGG R00658; MetaNetX MNXR97932

18. Pyruvate kinase, EC 2.7.1.40
   ADP + H+ + Phosphoenolpyruvate => ATP + Pyruvate  (cytosol)
   Genes: k79_611_162 or k79_719_82
   Rhea 18157, 18158; KEGG R00200; MetaNetX MNXR103371

19. L-lactate dehydrogenase, EC 1.1.1.27
   L-Lactate + NAD+ <=> H+ + NADH + Pyruvate  (cytosol)
   Genes: k79_697_55 or k79_699_122 or k79_699_83
   Rhea 23444, 23445; KEGG R00703; MetaNetX MNXR101040

20. Pyruvate dehydrogenase, EC 1.2.1.51, 1.2.4.1, 1.8.1.4, 2.3.1.12
   CoA + NAD+ + Pyruvate => Acetyl-CoA + CO2 + NADH  (cytosol)
   Genes: k79_339_43 or k79_611_109
   Rhea 28042, 28043; KEGG R00209; MetaNetX MNXR102425

21. Pyruvate-ferredoxin oxidoreductase, EC 1.2.7.1, 1.2.7.11
   CoA + 2 Oxidized ferredoxin + Pyruvate => Acetyl-CoA + CO2 + 2 Reduced ferredoxin + H+  (cytosol)
   Genes: k79_206_12
   KEGG R01196; MetaNetX MNXR103066

22. Phosphoenolpyruvate synthase, EC 2.7.9.2
   ATP + H2O + Pyruvate => AMP + 2 H+ + Phosphoenolpyruvate + Phosphate  (cytosol)
   Genes: k79_719_71
   Rhea 11364, 11365; KEGG R00199; MetaNetX MNXR103140

23. Glucose-1-phosphatase, EC 3.1.3.10
   D-Glucose 1-phosphate + H2O => D-Glucose + Phosphate  (cytosol)
   Genes: k79_884_50
   Rhea 19933, 19934; KEGG R00304; MetaNetX MNXR99844

24. Glucose-1-phosphatase, EC 3.1.3.10
   D-Glucose 1-phosphate + H2O => D-Glucose + Phosphate  (periplasm)
   Genes: k79_797_3
   Rhea 19933, 19934; KEGG R00304; MetaNetX MNXR99844

25. Glucose-1-phosphate adenylyltransferase, EC 2.7.7.27
   ATP + D-Glucose 1-phosphate + H+ => ADPglucose + Diphosphate  (cytosol)
   Genes: k79_206_13 or k79_339_18 or k79_339_19 or k79_462_14
   Rhea 12120, 12121; KEGG R00948; MetaNetX MNXR100243

26. Glucokinase/hexokinase (glc-A)
   ATP + Alpha D-glucose => ADP + Alpha-D-glucose 6 phosphate + H+  (cytosol)
   Genes: k79_845_3 or k79_845_9

27. Phosphoglucomutase, EC 5.4.2.2, 5.4.2.5
   D-Glucose 1-phosphate <=> Alpha-D-glucose 6 phosphate  (cytosol)
   Genes: k79_862_9
   Rhea 23536, 23537; KEGG R00959; MetaNetX MNXR102528

28. Phosphoglycerate mutase, EC 5.4.2.1, 5.4.2.11, 5.4.2.12
   D-Glycerate 2-phosphate <=> 3-Phospho-D-glycerate  (cytosol)
   Genes: k79_152_22 or k79_845_42
   Rhea 15901, 15902; KEGG R01518; MetaNetX MNXR102547

29. 1,4-alpha-glucan branching enzyme (glycogen -> bglycogen), EC 2.4.1.18
   Glycogen C6H10O5 => Branching glycogen  (cytosol)
   Genes: k79_339_20 or k79_874_5
   MetaNetX MNXR100155

30. Glycogen debranching enzyme (bglycogen -> glycogen), EC 2.4.1.18
   Branching glycogen => Glycogen C6H10O5  (cytosol)
   Genes: k79_845_105 or k79_874_5
   MetaNetX MNXR100155